Pathway: Histidine metabolism - Bacillus subtilis QB928
KEGG pathway bsq00340
Organism: Bacillus subtilis QB928 (Prokaryotes > Bacteria > Bacilli > Bacillus)
The steps and any description are KEGG's general ones. This genome's genes are matched to them by orthology.
Class: Metabolism > Amino acid metabolism

## Histidine biosynthesis, PRPP => histidine (module M00026, complete in this genome)
1. 5-Phospho-alpha-D-ribose 1-diphosphate <=> 1-(5-Phospho-D-ribosyl)-ATP. 1-(5-Phospho-D-ribosyl)-ATP + Diphosphate <=> ATP + 5-Phospho-alpha-D-ribose 1-diphosphate (R01071, EC 2.4.2.17). Catalysed by ATP phosphoribosyltransferase: hisG (B657_34920); ATP phosphoribosyltransferase regulatory subunit: hisZ (B657_34930).
2. 1-(5-Phospho-D-ribosyl)-ATP => Phosphoribosyl-AMP. 1-(5-Phospho-D-ribosyl)-ATP + H2O <=> Phosphoribosyl-AMP + Diphosphate (R04035, EC 3.6.1.31). Catalysed by phosphoribosyl-AMP cyclohydrolase / phosphoribosyl-ATP pyrophosphohydrolase: hisI (B657_34860).
3. Phosphoribosyl-AMP => 5-(5-Phospho-D-ribosylaminoformimino)-1-(5-phosphoribosyl)-imidazole-4-carboxamide. Phosphoribosyl-AMP + H2O <=> 5-(5-Phospho-D-ribosylaminoformimino)-1-(5-phosphoribosyl)-imidazole-4-carboxamide (R04037, EC 3.5.4.19). Catalysed by phosphoribosyl-AMP cyclohydrolase / phosphoribosyl-ATP pyrophosphohydrolase: hisI.
4. 5-(5-Phospho-D-ribosylaminoformimino)-1-(5-phosphoribosyl)-imidazole-4-carboxamide <=> N-(5'-Phospho-D-1'-ribulosylformimino)-5-amino-1-(5''-phospho-D-ribosyl)-4-imidazolecarboxamide (R04640, EC 5.3.1.16). Catalysed by phosphoribosylformimino-5-aminoimidazole carboxamide ribotide isomerase: hisA (B657_34880).
5. N-(5'-Phospho-D-1'-ribulosylformimino)-5-amino-1-(5''-phospho-D-ribosyl)-4-imidazolecarboxamide => D-erythro-1-(Imidazol-4-yl)glycerol 3-phosphate. N-(5'-Phospho-D-1'-ribulosylformimino)-5-amino-1-(5''-phospho-D-ribosyl)-4-imidazolecarboxamide + L-Glutamine <=> D-erythro-1-(Imidazol-4-yl)glycerol 3-phosphate + 1-(5'-Phosphoribosyl)-5-amino-4-imidazolecarboxamide + L-Glutamate (R04558, EC 4.3.2.10). Catalysed by imidazole glycerol-phosphate synthase subunit HisF: hisF (B657_34870); imidazole glycerol-phosphate synthase subunit HisH: hisH (B657_34890).
6. D-erythro-1-(Imidazol-4-yl)glycerol 3-phosphate => 3-(Imidazol-4-yl)-2-oxopropyl phosphate. D-erythro-1-(Imidazol-4-yl)glycerol 3-phosphate <=> 3-(Imidazol-4-yl)-2-oxopropyl phosphate + H2O (R03457, EC 4.2.1.19). Catalysed by imidazoleglycerol-phosphate dehydratase: hisB (B657_34900).
7. 3-(Imidazol-4-yl)-2-oxopropyl phosphate <=> L-Histidinol phosphate. L-Histidinol phosphate + 2-Oxoglutarate <=> 3-(Imidazol-4-yl)-2-oxopropyl phosphate + L-Glutamate (R03243, EC 2.6.1.9). Catalysed by histidinol-phosphate aminotransferase: hisC (B657_22620).
8. L-Histidinol phosphate => L-Histidinol. L-Histidinol phosphate + H2O <=> L-Histidinol + Orthophosphate (R03013, EC 3.1.3.15). Catalysed by histidinol-phosphatase (PHP family): hisJ (B657_29620).
9. L-Histidinol => L-Histidinal. L-Histidinol + NAD+ <=> L-Histidinal + NADH + H+ (R03012, EC 1.1.1.23). Catalysed by histidinol dehydrogenase: hisD (B657_34910).
10. L-Histidinal => L-Histidine. L-Histidinal + H2O + NAD+ <=> L-Histidine + NADH + H+ (R01163, EC 1.1.1.23). Catalysed by histidinol dehydrogenase: hisD.

## Histidine degradation, histidine => N-formiminoglutamate => glutamate (module M00045, complete in this genome)
1. L-Histidine => Urocanate. L-Histidine <=> Urocanate + Ammonia (R01168, EC 4.3.1.3). Catalysed by histidine ammonia-lyase: hutH (B657_39350).
2. Urocanate => 4-Imidazolone-5-propanoate. 4-Imidazolone-5-propanoate <=> Urocanate + H2O (R02914, EC 4.2.1.49). Catalysed by urocanate hydratase: hutU (B657_39360).
3. 4-Imidazolone-5-propanoate => N-Formimino-L-glutamate. 4-Imidazolone-5-propanoate + H2O <=> N-Formimino-L-glutamate (R02288, EC 3.5.2.7). Catalysed by imidazolonepropionase: hutI (B657_39370).
4. N-Formimino-L-glutamate => N-Formyl-L-glutamate. Reaction R02286. No gene is listed for this step.
5. N-Formyl-L-glutamate => L-Glutamate. Reaction R00525. No gene is listed for this step.
- Alternative to steps 4-5: N-Formimino-L-glutamate => L-Glutamate. N-Formimino-L-glutamate + H2O <=> L-Glutamate + Formamide (R02285, EC 3.5.3.8). Catalysed by formiminoglutamase: hutG (B657_39380).

## Further reactions
- Imidazole-4-acetaldehyde => Imidazole-4-acetate. Imidazole-4-acetaldehyde + NAD+ + H2O <=> Imidazole-4-acetate + NADH + H+ (R04065, EC 1.2.1.3). Catalysed by aldehyde dehydrogenase (NAD+): dhaS (B657_19310), ywdH (B657_37960), aldY (B657_38830), aldX (B657_39860).

## Modules complete in this genome
- Histidine biosynthesis, PRPP => histidine (M00026)
- Histidine degradation, histidine => N-formiminoglutamate => glutamate (M00045)
